AGORA2 Escherichia coli DEC12E: Purine synthesis
Organism: Escherichia coli DEC12E
13 reactions and 15 genes.

1. adenylsuccinate lyase, EC 4.3.2.2
   N6-(1,2-Dicarboxyethyl)-AMP <=> AMP + Fumarate  (cytosol)
   Genes: (BE06_RS06070 or WP_000423729.1) or (WP_000423729.1 or BE06_RS06070)

2. adenylosuccinate lyase, EC 4.3.2.2
   (S)-2-[5-Amino-1-(5-phospho-D-ribosyl)imidazole-4-carboxamido]succinate <=> 5-Amino-1-(5-Phospho-D-ribosyl)imidazole-4-carboxamide + Fumarate  (cytosol)
   Genes: (WP_000423729.1 or BE06_RS06070) or (WP_000423729.1 or BE06_RS06070)

3. Phosphoribosylaminoimidazolecarboxamide Formyltransferase, EC 2.1.2.3
   10-Formyltetrahydrofolate + 5-Amino-1-(5-Phospho-D-ribosyl)imidazole-4-carboxamide <=> 5-Formamido-1-(5-phospho-D-ribosyl)imidazole-4-carboxamide + 5,6,7,8-Tetrahydrofolate  (cytosol)
   Genes: 868195.3.4616_12.peg

4. IMP Cyclohydrolase, EC 2.1.2.3, 3.5.4.10
   H2O + IMP <=> 5-Formamido-1-(5-phospho-D-ribosyl)imidazole-4-carboxamide  (cytosol)
   Genes: 868195.3.4616_12.peg

5. Glutamine Phosphoribosyldiphosphate Amidotransferase, EC 2.4.2.14
   L-glutamine + H2O + 5-Phospho-alpha-D-ribose 1-diphosphate => L-glutamate + Diphosphate + 5-Phospho-beta-D-ribosylamine  (cytosol)
   Genes: 868195.3.2803.peg

6. phosphoribosylglycinamide synthetase, EC 6.3.4.13
   ATP + Glycine + 5-Phospho-beta-D-ribosylamine => ADP + N1-(5-Phospho-D-ribosyl)glycinamide + H+ + phosphate  (cytosol)
   Genes: 868195.3.4615.peg

7. phosphoribosylglycinamide formyltransferase, irreversible, EC 2.1.2.2
   10-Formyltetrahydrofolate + N1-(5-Phospho-D-ribosyl)glycinamide => N2-Formyl-N1-(5-phospho-D-ribosyl)glycinamide + H+ + 5,6,7,8-Tetrahydrofolate  (cytosol)
   Genes: 868195.3.2180_4.peg or 868195.3.2978_3.peg

8. Phosphoribosylformylglycinamidine Synthase, EC 6.3.5.3
   ATP + N2-Formyl-N1-(5-phospho-D-ribosyl)glycinamide + L-glutamine + H2O => ADP + 2-(Formamido)-N1-(5-phospho-D-ribosyl)acetamidine + L-glutamate + H+ + phosphate  (cytosol)
   Genes: 868195.3.3041_5_6.peg or 868195.3.3041_5_6.peg or 868195.3.3042_5_6.peg or 868195.3.3042_5_6.peg

9. phosphoribosylaminoimidazole synthase, EC 6.3.3.1
   ATP + 2-(Formamido)-N1-(5-phospho-D-ribosyl)acetamidine => ADP + 5-amino-1-(5-phospho-D-ribosyl)imidazole + 2 H+ + phosphate  (cytosol)
   Genes: 868195.3.2977_8.peg

10. Phosphoribosylaminoimidazole carboxylase, EC 4.1.1.21
   5-amino-1-(5-phospho-D-ribosyl)imidazole + ATP + Bicarbonate => 5-amino-1-(5-phospho-D-ribosyl)imidazole-4-carboxylate + ADP + H+ + phosphate  (cytosol)
   Genes: 868195.3.372_9.peg

11. phosphoribosylaminoimidazolesuccinocarboxamide synthase, EC 6.3.2.6
   5-amino-1-(5-phospho-D-ribosyl)imidazole-4-carboxylate + L-aspartate + ATP => (S)-2-[5-Amino-1-(5-phospho-D-ribosyl)imidazole-4-carboxamido]succinate + ADP + H+ + phosphate  (cytosol)
   Genes: 868195.3.2950_10.peg

12. GAR transformylase-T, EC 2.1.2.-
   ATP + Formate + N1-(5-Phospho-D-ribosyl)glycinamide => ADP + N2-Formyl-N1-(5-phospho-D-ribosyl)glycinamide + H+ + phosphate  (cytosol)
   Genes: BE06_RS11230 or WP_000173511.1

13. Insosine Kinase, EC 2.7.1.73
   ATP + Inosine => ADP + H+ + IMP  (cytosol)
   Genes: BE06_RS09245